A KEGG organism pathway
Organism: Xanthomonas citri subsp. citri Aw12879 (Prokaryotes > Bacteria > other Gammaproteobacteria > Xanthomonas)
Derived from the reference map by orthology, which does not show that the pathway is active here.

[Reaction sequence 1 (genes listed for only part of it)]
(1) L-Aspartate => Iminoaspartate. Reaction R00481 or R07410 or R07407. No gene is listed for this step.
(2) Iminoaspartate => Quinolinate. Reaction R04292. No gene is listed for this step.
(3) Quinolinate => Nicotinate D-ribonucleotide. Nicotinate D-ribonucleotide + Diphosphate + CO2 <=> Quinolinate + 5-Phospho-alpha-D-ribose 1-diphosphate (R03348, EC 2.4.2.19). Catalysed by nicotinate-nucleotide pyrophosphorylase (carboxylating): nadC (XCAW_01496).
(4) Nicotinate D-ribonucleotide <=> Deamino-NAD+. ATP + Nicotinate D-ribonucleotide <=> Diphosphate + Deamino-NAD+ (R03005, EC 2.7.7.1, 2.7.7.18). Catalysed by nicotinate-nucleotide adenylyltransferase: nadD (XCAW_01396); bifunctional NMN adenylyltransferase/nudix hydrolase: XCAW_03908.
(5) Deamino-NAD+ => NAD+. ATP + Deamino-NAD+ + L-Glutamine + H2O <=> AMP + Diphosphate + NAD+ + L-Glutamate (R00257, EC 6.3.5.1). Catalysed by NAD+ synthase (glutamine-hydrolysing): nadE (XCAW_03510).

[Further reactions]
* Succinate semialdehyde => Succinate. Succinate semialdehyde + NAD+ + H2O <=> Succinate + NADH + H+ (R00713, EC 1.2.1.16). Catalysed by succinate-semialdehyde dehydrogenase / glutarate-semialdehyde dehydrogenase: gabD (XCAW_02142).
* Succinate semialdehyde => Succinate. Succinate semialdehyde + NADP+ + H2O <=> Succinate + NADPH + H+ (R00714, EC 1.2.1.16, 1.2.1.79). Catalysed by succinate-semialdehyde dehydrogenase / glutarate-semialdehyde dehydrogenase: gabD.
* Nicotinate D-ribonucleotide <=> Nicotinate. Nicotinate D-ribonucleotide + Diphosphate + ADP + Orthophosphate <=> Nicotinate + 5-Phospho-alpha-D-ribose 1-diphosphate + ATP + H2O + H+ (R01724, EC 6.3.4.21). Catalysed by nicotinate phosphoribosyltransferase: pncB (XCAW_04219).
* Nicotinate D-ribonucleotide => Nicotinate D-ribonucleoside. Nicotinate D-ribonucleotide + H2O <=> Nicotinate D-ribonucleoside + Orthophosphate (R03346, EC 3.1.3.5). Catalysed by 5'-nucleotidase: XCAW_02729; 5'/3'-nucleotidase: surE (XCAW_02345).
* Deamino-NAD+ => Nicotinate D-ribonucleotide. Deamino-NAD+ + H2O <=> AMP + Nicotinate D-ribonucleotide (R03004, EC 3.6.1.22, 3.6.1.9). Catalysed by NAD+ diphosphatase: nPY1 (XCAW_00915); nucleoside triphosphate diphosphatase: mazG (XCAW_03351).
* NAD+ => Nicotinamide D-ribonucleotide. NAD+ + H2O <=> AMP + Nicotinamide D-ribonucleotide (R00103, EC 3.6.1.22, 3.6.1.9). Catalysed by NAD+ diphosphatase: nPY1; nucleoside triphosphate diphosphatase: mazG.
* Nicotinamide D-ribonucleotide <=> NAD+. ATP + Nicotinamide D-ribonucleotide <=> Diphosphate + NAD+ (R00137, EC 2.7.7.1, 2.7.7.18). Catalysed by nicotinate-nucleotide adenylyltransferase: nadD; bifunctional NMN adenylyltransferase/nudix hydrolase: XCAW_03908.
* NAD+ => NADP+. ATP + NAD+ <=> ADP + NADP+ (R00104, EC 2.7.1.23). Catalysed by NAD+ kinase: ppnK (XCAW_02730).
* NAD+ <=> NADP+. NADPH + NAD+ + H+ <=> NADP+ + NADH + H+ (R13176, EC 7.1.1.1). Catalysed by proton-translocating NAD(P)+ transhydrogenase subunit alpha: pntA (XCAW_03659), XCAW_03663; proton-translocating NAD(P)+ transhydrogenase subunit beta: pntB (XCAW_03658).
* Nicotinamide D-ribonucleotide <=> Nicotinamide. Nicotinamide D-ribonucleotide + Diphosphate <=> Nicotinamide + 5-Phospho-alpha-D-ribose 1-diphosphate (R01271, EC 2.4.2.12). Catalysed by nicotinamide phosphoribosyltransferase: pncB (XCAW_03907).
* Nicotinamide D-ribonucleotide => Nicotinate D-ribonucleotide. Nicotinamide D-ribonucleotide + H2O <=> Nicotinate D-ribonucleotide + Ammonia (R02322, EC 3.5.1.42). Catalysed by nicotinamide-nucleotide amidase: cinA (XCAW_02332).
* Nicotinamide D-ribonucleotide => Nicotinamide-beta-riboside. Nicotinamide D-ribonucleotide + H2O <=> Nicotinamide-beta-riboside + Orthophosphate (R02323, EC 3.1.3.5). Catalysed by 5'-nucleotidase: XCAW_02729; 5'/3'-nucleotidase: surE.

Name of this pathway: Nicotinate and nicotinamide metabolism - Xanthomonas citri subsp. citri Aw12879
KEGG pathway xci00760
Class: Metabolism > Metabolism of cofactors and vitamins
